A KEGG organism pathway
Organism: Sceloporus undulatus (fence lizard) (Eukaryotes > Animals > Reptiles > Squamata) (part 5 of 14)
The steps and any description are KEGG's general ones. This genome's genes are matched to them by orthology.

## Reaction sequence 52
Step 4: (Gal)2 (Xyl)1 (Ser)1 <=> (Gal)2 (GlcA)1 (Xyl)1 (Ser)1. UDP-D-glucuronate + G00156 <=> UDP + G00157 (R05928, EC 2.4.1.135). Catalysed by galactosylgalactosylxylosylprotein 3-beta-glucuronosyltransferase 3: B3GAT3 (121915744).

## Reaction sequence 53
Step 1: L-Tryptophan <=> 5-Hydroxy-L-tryptophan. Tetrahydrobiopterin + L-Tryptophan + Oxygen <=> 5-Hydroxy-L-tryptophan + Dihydrobiopterin + H2O (R01814, EC 1.14.16.4). Catalysed by tryptophan 5-monooxygenase: TPH1 (121929851), TPH2 (121931396).
Step 2: 5-Hydroxy-L-tryptophan <=> Serotonin. 5-Hydroxy-L-tryptophan <=> Serotonin + CO2 (R02701, EC 4.1.1.28). Catalysed by aromatic-L-amino-acid/L-tryptophan decarboxylase: DDC.
Step 3: Serotonin <=> N-Acetylserotonin. Acetyl-CoA + Serotonin <=> CoA + N-Acetylserotonin (R02911, EC 2.3.1.87). Catalysed by arylalkylamine N-acetyltransferase: AANAT (121922887).
Step 4: N-Acetylserotonin <=> Melatonin. S-Adenosyl-L-methionine + N-Acetylserotonin <=> S-Adenosyl-L-homocysteine + Melatonin (R03130, EC 2.1.1.4). Catalysed by acetylserotonin O-methyltransferase: 121924700, 121925830, 121925832, 121926228, 121926262, ASMT (121926871).

## Reaction sequence 54 (genes listed for only part of it)
Step 1: L-Histidine <=> Urocanate. L-Histidine <=> Urocanate + Ammonia (R01168, EC 4.3.1.3). Catalysed by histidine ammonia-lyase: HAL (121931178).
Step 2: Urocanate <=> 4-Imidazolone-5-propanoate. 4-Imidazolone-5-propanoate <=> Urocanate + H2O (R02914, EC 4.2.1.49). Catalysed by urocanate hydratase: UROC1 (121922395).
Step 3: 4-Imidazolone-5-propanoate <=> N-Formimino-L-glutamate. 4-Imidazolone-5-propanoate + H2O <=> N-Formimino-L-glutamate (R02288, EC 3.5.2.7). Catalysed by imidazolonepropionase: AMDHD1 (121931180).
Step 4: N-Formimino-L-glutamate <=> N-Formyl-L-glutamate. Reaction R02286. No gene is listed for this step.
Step 5: N-Formyl-L-glutamate <=> L-Glutamate. Reaction R00525. No gene is listed for this step.
* Alternative to steps 4-5: N-Formimino-L-glutamate <=> L-Glutamate. 5-Formiminotetrahydrofolate + L-Glutamate <=> Tetrahydrofolate + N-Formimino-L-glutamate (R02287, EC 2.1.2.5). Catalysed by glutamate formiminotransferase / formiminotetrahydrofolate cyclodeaminase: FTCD (121919766).

## Reaction sequence 55
Step 1: Glycine + Lipoylprotein <=> [Protein]-S8-aminomethyldihydrolipoyllysine + CO2 (R03425, EC 1.4.4.2). Catalysed by glycine cleavage system P protein (glycine dehydrogenase): GLDC (121920619).
Step 2: [Protein]-S8-aminomethyldihydrolipoyllysine + Tetrahydrofolate <=> Dihydrolipoylprotein + 5,10-Methylenetetrahydrofolate + Ammonia (R04125, EC 2.1.2.10). Catalysed by glycine cleavage system T protein (aminomethyltransferase): AMT (121921151).
Step 3: Dihydrolipoylprotein <=> Lipoylprotein. Dihydrolipoylprotein + NAD+ <=> Lipoylprotein + NADH + H+ (R03815, EC 1.8.1.4). Catalysed by dihydrolipoyl dehydrogenase: DLD.
Step 4: From the substrate of step 2: Glycine + Tetrahydrofolate <=> Ammonia + 5,10-Methylenetetrahydrofolate. Glycine + Tetrahydrofolate + NAD+ <=> 5,10-Methylenetetrahydrofolate + Ammonia + CO2 + NADH + H+ (R01221, EC 1.4.1.27). Catalysed by glycine cleavage system P protein (glycine dehydrogenase): GLDC; dihydrolipoyl dehydrogenase: DLD; glycine cleavage system T protein (aminomethyltransferase): AMT; glycine cleavage system H protein: GCSH (121914602).

## Reaction sequence 56
Step 1: D-Galactose <=> alpha-D-Galactose (R10619, EC 5.1.3.3). Catalysed by aldose 1-epimerase: GALM (121919146).
Step 2: alpha-D-Galactose <=> alpha-D-Galactose 1-phosphate. ATP + alpha-D-Galactose <=> ADP + alpha-D-Galactose 1-phosphate (R01092, EC 2.7.1.6). Catalysed by galactokinase: GALK1 (121923800).
Step 3: alpha-D-Galactose 1-phosphate + UDP-glucose <=> UDP-alpha-D-galactose + D-Glucose 1-phosphate. UDP-glucose + alpha-D-Galactose 1-phosphate <=> D-Glucose 1-phosphate + UDP-alpha-D-galactose (R00955, EC 2.7.7.12). Catalysed by UDPglucose--hexose-1-phosphate uridylyltransferase: 121922001, 121923444.
Step 4: UDP-alpha-D-galactose <=> UDP-glucose. UDP-glucose <=> UDP-alpha-D-galactose (R00291, EC 5.1.3.2). Catalysed by UDP-glucose 4-epimerase: GALE (121915619).

## Reaction sequence 57
Step 1: N-Acylsphingosine <=> Galactosylceramide. UDP-alpha-D-galactose + N-Acylsphingosine <=> UDP + Galactosylceramide (R01500, EC 2.4.1.47). Catalysed by ceramide galactosyltransferase: UGT8 (121930338).
Step 2: Galactosylceramide <=> Sulfatide. 3'-Phosphoadenylyl sulfate + Galactosylceramide <=> Adenosine 3',5'-bisphosphate + Sulfatide (R04017, EC 2.8.2.11). Catalysed by galactosylceramide sulfotransferase: GAL3ST1 (121916619), 121922837.
Step 3: New starting compound: 1-Alkyl-2-acylglycerol <=> Galactosyl-1-alkyl-2-acylglycerol. 1-Alkyl-2-acylglycerol + UDP-alpha-D-galactose <=> Galactosyl-1-alkyl-2-acylglycerol + UDP (R10804, EC 2.4.1.47). Catalysed by ceramide galactosyltransferase: UGT8.
Step 4: Galactosyl-1-alkyl-2-acylglycerol <=> Seminolipid. 3'-Phosphoadenylyl sulfate + Galactosyl-1-alkyl-2-acylglycerol <=> Adenosine 3',5'-bisphosphate + Seminolipid (R10805, EC 2.8.2.11). Catalysed by galactosylceramide sulfotransferase: GAL3ST1, 121922837.

## Reaction sequence 58 (genes listed for only part of it)
Step 1: Dermatan sulfate <=> (GalNAc)2 (GlcA)1 (LIdoA)1 (S)3. Reaction R07820. No gene is listed for this step.
Step 2: (GalNAc)2 (GlcA)1 (LIdoA)1 (S)3 <=> (GalNAc)2 (GlcA)1 (LIdoA)1 (S)2. G13041 + H2O <=> G13042 + Sulfate (R07821, EC 3.1.6.13). Catalysed by iduronate 2-sulfatase: IDS.
Step 3: (GalNAc)2 (GlcA)1 (LIdoA)1 (S)2 <=> (GalNAc)2 (GlcA)1 (S)2. G13042 + H2O <=> G12336 + L-Iduronic acid (R07822, EC 3.2.1.76). Catalysed by L-iduronidase: IDUA.
Step 4: (GalNAc)2 (GlcA)1 (S)2 <=> (GalNAc)2 (GlcA)1 (S)1. G12336 + H2O <=> G13043 + Sulfate (R07823, EC 3.1.6.12). Catalysed by arylsulfatase B: ARSB (121923514).
Step 5: (GalNAc)2 (GlcA)1 (S)1 <=> DWA-2. G13043 + H2O <=> DWA-2 + N-Acetylgalactosamine (R07824, EC 3.2.1.35). Catalysed by hyaluronoglucosaminidase: HYAL1 (121921223), HYAL3 (121921224), 121922667, HYAL2 (121922935), 121931642, 121931643.

## Reaction sequence 59
Step 1: Acetyl-CoA <=> Malonyl-CoA. ATP + Acetyl-CoA + HCO3- <=> ADP + Orthophosphate + Malonyl-CoA (R00742, EC 6.4.1.2). Catalysed by acetyl-CoA carboxylase / biotin carboxylase 2: ACACB (121916415); acetyl-CoA carboxylase / biotin carboxylase 1: ACACA (121916866).
Step 2: Malonyl-CoA <=> Malonyl-[acyl-carrier protein]. Malonyl-CoA + Acyl-carrier protein <=> CoA + Malonyl-[acyl-carrier protein] (R01626, EC 2.3.1.39, 2.3.1.85). Catalysed by [acyl-carrier-protein] S-malonyltransferase: MCAT (121930581); fatty acid synthase, animal type: FASN.
Step 3: From the substrate of step 1: Acetyl-CoA <=> Acetyl-[acyl-carrier protein]. Acetyl-CoA + Acyl-carrier protein <=> CoA + Acetyl-[acyl-carrier protein] (R01624, EC 2.3.1.85). Catalysed by fatty acid synthase, animal type: FASN.
Step 4: Acetyl-[acyl-carrier protein] + Malonyl-[acyl-carrier protein] <=> Acetoacetyl-[acp]. Reaction R04355 (FASN, OXSM), as in step 1 of reaction sequence 1.

## Reaction sequence 60
Step 1: sn-Glycerol 3-phosphate <=> 1-Acyl-sn-glycerol 3-phosphate. sn-Glycerol 3-phosphate + Acyl-CoA <=> 1-Acyl-sn-glycerol 3-phosphate + CoA (R00851, EC 2.3.1.15). Catalysed by glycerol-3-phosphate O-acyltransferase 1/2: GPAM (121925650), GPAT2 (121935294); glycerol-3-phosphate O-acyltransferase 3/4: GPAT3 (121931585), GPAT4 (121933415).
Step 2: 1-Acyl-sn-glycerol 3-phosphate <=> Phosphatidate. Phosphatidate + CoA <=> 1-Acyl-sn-glycerol 3-phosphate + Acyl-CoA (R02241, EC 2.3.1.51). Catalysed by lysophosphatidate acyltransferase: AGPAT2 (121936174); lysocardiolipin and lysophospholipid acyltransferase: LCLAT1 (121932891); lysophospholipid acyltransferase 1/2: MBOAT2 (121925418), MBOAT1 (121927529); lysophosphatidic acid acyltransferase / lysophosphatidylinositol acyltransferase: AGPAT4 (121919184), AGPAT3 (121925359); lysophosphatidiate acyltransferase: AGPAT5 (121936033).
Step 3: Phosphatidate <=> 1,2-Diacyl-sn-glycerol. Phosphatidate + H2O <=> 1,2-Diacyl-sn-glycerol + Orthophosphate (R02239, EC 3.1.3.4). Catalysed by phospholipid phosphatase: 121922711, PLPP1 (121923409), PLPP3 (121927778), PLPP2 (121937377); phosphatidate phosphatase LPIN: LPIN1 (121915430), 121917292, 121917325, LPIN3 (121929977).
Step 4: 1,2-Diacyl-sn-glycerol <=> Triacylglycerol. Triacylglycerol + CoA <=> 1,2-Diacyl-sn-glycerol + Acyl-CoA (R02251, EC 2.3.1.20). Catalysed by diacylglycerol O-acyltransferase 1: DGAT1 (121929186); diacylglycerol O-acyltransferase 2: DGAT2 (121925502), 121936266; 2-acylglycerol O-acyltransferase 3: MOGAT3 (121932921).

## Reaction sequence 61
Step 1: D-Fructose 6-phosphate <=> D-Glucosamine 6-phosphate. L-Glutamine + D-Fructose 6-phosphate <=> L-Glutamate + D-Glucosamine 6-phosphate (R00768, EC 2.6.1.16). Catalysed by glutamine---fructose-6-phosphate transaminase (isomerizing): GFPT2 (121923829), GFPT1 (121935696).
Step 2: D-Glucosamine 6-phosphate <=> N-Acetyl-D-glucosamine 6-phosphate. Acetyl-CoA + D-Glucosamine 6-phosphate <=> CoA + N-Acetyl-D-glucosamine 6-phosphate (R02058, EC 2.3.1.4). Catalysed by glucosamine-phosphate N-acetyltransferase: GNPNAT1 (121918945).
Step 3: N-Acetyl-D-glucosamine 6-phosphate <=> N-Acetyl-alpha-D-glucosamine 1-phosphate (R08193, EC 5.4.2.3). Catalysed by phosphoacetylglucosamine mutase: 121917380, 121917497.
Step 4: N-Acetyl-alpha-D-glucosamine 1-phosphate <=> UDP-N-acetyl-alpha-D-glucosamine. UTP + N-Acetyl-alpha-D-glucosamine 1-phosphate <=> Diphosphate + UDP-N-acetyl-alpha-D-glucosamine (R00416, EC 2.7.7.23). Catalysed by UDP-N-acetylglucosamine/UDP-N-acetylgalactosamine diphosphorylase: UAP1 (121929602), UAP1L1 (121937296).

## Reaction sequence 62
Step 1: L-Ornithine <=> L-Glutamate 5-semialdehyde. L-Ornithine + 2-Oxoglutarate <=> L-Glutamate 5-semialdehyde + L-Glutamate (R00667, EC 2.6.1.13). Catalysed by ornithine--oxo-acid transaminase: OAT (121925010).
Step 2: L-Glutamate 5-semialdehyde <=> (S)-1-Pyrroline-5-carboxylate. L-Glutamate 5-semialdehyde <=> (S)-1-Pyrroline-5-carboxylate + H2O (R03314). Non-enzymatic.
Step 3: (S)-1-Pyrroline-5-carboxylate <=> L-Proline. L-Proline + NAD+ <=> (S)-1-Pyrroline-5-carboxylate + NADH + H+ (R01248, EC 1.5.1.2). Catalysed by pyrroline-5-carboxylate reductase: PYCR1 (121923958), PYCR3 (121929460). Alternatively: L-Proline + NADP+ <=> (S)-1-Pyrroline-5-carboxylate + NADPH + H+ (R01251, EC 1.5.1.2). Catalysed by pyrroline-5-carboxylate reductase: PYCR1, PYCR3.
Step 4: L-Proline <=> (S)-1-Pyrroline-5-carboxylate. L-Proline + Quinone <=> (S)-1-Pyrroline-5-carboxylate + Hydroquinone (R01253, EC 1.5.5.2). Catalysed by proline dehydrogenase: 121916508.

## Reaction sequence 63
Step 1: C22970 <=> C22971. C22970 + H2O <=> C22971 + Hexadecanoic acid (R13398, EC 3.-.-.-). Catalysed by GPI inositol-deacylase: PGAP1 (121919569).
Step 2: C22971 <=> C22963. C22971 + H2O <=> C22963 + Ethanolamine phosphate (R13399, EC 3.1.-.-). Catalysed by ethanolamine phosphate phosphodiesterase: MPPE1 (121927795).
Step 3: C22963 <=> C22964. C22963 + H2O <=> C22964 + Unsaturated fatty acid (R13394, EC 3.1.1.-). Catalysed by post-GPI attachment to proteins factor 3: PGAP3 (121934183).
Step 4: C22964 <=> C22965. C22964 + Stearoyl-CoA <=> C22965 + CoA (R13396, EC 2.3.1.-). Catalysed by post-GPI attachment to proteins factor 2: PGAP2 (121925678).

## Reaction sequence 64
Step 1: 3-Phospho-D-glycerate <=> 3-Phosphonooxypyruvate. 3-Phospho-D-glycerate + NAD+ <=> 3-Phosphonooxypyruvate + NADH + H+ (R01513, EC 1.1.1.95). Catalysed by D-3-phosphoglycerate dehydrogenase / 2-oxoglutarate reductase: PHGDH (121927994).
Step 2: 3-Phosphonooxypyruvate <=> O-Phospho-L-serine. O-Phospho-L-serine + 2-Oxoglutarate <=> 3-Phosphonooxypyruvate + L-Glutamate (R04173, EC 2.6.1.52). Catalysed by phosphoserine aminotransferase: PSAT1 (121924236).
Step 3: O-Phospho-L-serine <=> L-Serine. O-Phospho-L-serine + H2O <=> L-Serine + Orthophosphate (R00582, EC 3.1.3.3). Catalysed by phosphoserine phosphatase: PSPH (121916827).

## Reaction sequence 65
Step 1: L-Glutamate <=> 4-Aminobutanoate. L-Glutamate <=> 4-Aminobutanoate + CO2 (R00261, EC 4.1.1.15). Catalysed by glutamate decarboxylase: 121929526, GAD2 (121934753), GAD1 (121937271).
Step 2: 4-Aminobutanoate <=> Succinate semialdehyde. 4-Aminobutanoate + 2-Oxoglutarate <=> Succinate semialdehyde + L-Glutamate (R01648, EC 2.6.1.19). Catalysed by 4-aminobutyrate aminotransferase / (S)-3-amino-2-methylpropionate transaminase: ABAT (121914679).
Step 3: Succinate semialdehyde <=> Succinate. Succinate semialdehyde + NAD+ + H2O <=> Succinate + NADH + H+ (R00713, EC 1.2.1.24). Catalysed by succinate-semialdehyde dehydrogenase: ALDH5A1 (121928197).

## Reaction sequence 66
Step 1: Dimethylallyl diphosphate + Isopentenyl diphosphate <=> Geranyl diphosphate. Dimethylallyl diphosphate + Isopentenyl diphosphate <=> Diphosphate + Geranyl diphosphate (R01658, EC 2.5.1.1). Catalysed by farnesyl diphosphate synthase: FDPS (121916147); geranylgeranyl diphosphate synthase, type III: GGPS1 (121923111).
Step 2: Geranyl diphosphate + Isopentenyl diphosphate <=> trans,trans-Farnesyl diphosphate. Geranyl diphosphate + Isopentenyl diphosphate <=> Diphosphate + trans,trans-Farnesyl diphosphate (R02003, EC 2.5.1.10). Catalysed by farnesyl diphosphate synthase: FDPS; geranylgeranyl diphosphate synthase, type III: GGPS1.
Step 3: trans,trans-Farnesyl diphosphate + Isopentenyl diphosphate <=> Geranylgeranyl diphosphate. trans,trans-Farnesyl diphosphate + Isopentenyl diphosphate <=> Diphosphate + Geranylgeranyl diphosphate (R02061, EC 2.5.1.29). Catalysed by geranylgeranyl diphosphate synthase, type III: GGPS1.

## Reaction sequence 67
Step 1: 1D-myo-Inositol 1,3,4-trisphosphate <=> 1D-myo-Inositol 1,3,4,6-tetrakisphosphate. ATP + 1D-myo-Inositol 1,3,4-trisphosphate <=> ADP + 1D-myo-Inositol 1,3,4,6-tetrakisphosphate (R03429, EC 2.7.1.159). Catalysed by inositol-1,3,4-trisphosphate 5/6-kinase / inositol-tetrakisphosphate 1-kinase: ITPK1 (121919437).
Step 2: 1D-myo-Inositol 1,3,4,6-tetrakisphosphate <=> 1D-myo-Inositol 1,3,4,5,6-pentakisphosphate. ATP + 1D-myo-Inositol 1,3,4,6-tetrakisphosphate <=> ADP + 1D-myo-Inositol 1,3,4,5,6-pentakisphosphate (R03478, EC 2.7.1.140). Catalysed by inositol-polyphosphate multikinase: IPMK (121925588).
Step 3: 1D-myo-Inositol 1,3,4,5,6-pentakisphosphate <=> Phytic acid. Phytic acid + ADP <=> 1D-myo-Inositol 1,3,4,5,6-pentakisphosphate + ATP (R05202, EC 2.7.1.158). Catalysed by inositol-pentakisphosphate 2-kinase: IPPK (121921490).

## Reaction sequence 68
Step 1: (Gal)2 (GlcA)1 (Xyl)1 (Ser)1 <=> (Gal)2 (GalNAc)1 (GlcA)1 (Xyl)1 (Ser)1. UDP-N-acetyl-D-galactosamine + G00157 <=> UDP + G00158 (R05929, EC 2.4.1.174). Catalysed by chondroitin sulfate N-acetylgalactosaminyltransferase 1/2: CSGALNACT2 (121927380), CSGALNACT1 (121935771).
Step 2: (Gal)2 (GalNAc)1 (GlcA)1 (Xyl)1 (Ser)1 <=> (Gal)2 (GalNAc)1 (GlcA)2 (Xyl)1 (Ser)1. UDP-D-glucuronate + G00158 <=> UDP + G00159 (R05931, EC 2.4.1.226). Catalysed by chondroitin polymerizing factor: CHPF (121918020); chondroitin sulfate synthase: CHSY3 (121924077), CHSY1 (121935176).
Step 3: (Gal)2 (GalNAc)1 (GlcA)2 (Xyl)1 (Ser)1 <=> (Gal)2 (GalNAc)2 (GlcA)2 (Xyl)1 (Ser)1. UDP-N-acetyl-D-galactosamine + G00159 <=> UDP + G00160 (R05932, EC 2.4.1.175). Catalysed by chondroitin polymerizing factor: CHPF; chondroitin sulfate synthase: CHSY3, CHSY1.

## Reaction sequence 69
Step 1: (Gal)2 (GlcA)1 (Xyl)1 (Ser)1 <=> (Gal)2 (GlcA)1 (GlcNAc)1 (Xyl)1 (Ser)1. UDP-N-acetyl-D-glucosamine + G00157 <=> UDP + G00162 (R05930, EC 2.4.1.223). Catalysed by alpha-1,4-N-acetylglucosaminyltransferase EXTL2: 121929446; alpha-1,4-N-acetylglucosaminyltransferase EXTL3: EXTL3 (121920560).
Step 2: (Gal)2 (GlcA)1 (GlcNAc)1 (Xyl)1 (Ser)1 <=> (Gal)2 (GlcA)2 (GlcNAc)1 (Xyl)1 (Ser)1. UDP-D-glucuronate + G00162 <=> UDP + G00163 (R05935, EC 2.4.1.225). Catalysed by glucuronyl/N-acetylglucosaminyl transferase EXT1: EXTL1 (121915625), EXT1 (121928875); glucuronyl/N-acetylglucosaminyl transferase EXT2: EXT2 (121933481).
Step 3: (Gal)2 (GlcA)2 (GlcNAc)1 (Xyl)1 (Ser)1 <=> (Gal)2 (GlcA)2 (GlcNAc)2 (Xyl)1 (Ser)1. UDP-N-acetyl-D-glucosamine + G00163 <=> UDP + G00164 (R05936, EC 2.4.1.224). Catalysed by alpha-1,4-N-acetylglucosaminyltransferase EXTL3: EXTL3.

## Reaction sequence 70
Step 1: L-Arginine <=> Guanidinoacetate. L-Arginine + Glycine <=> L-Ornithine + Guanidinoacetate (R00565, EC 2.1.4.1). Catalysed by glycine amidinotransferase: GATM (121935179).
Step 2: Guanidinoacetate <=> Creatine. S-Adenosyl-L-methionine + Guanidinoacetate <=> S-Adenosyl-L-homocysteine + Creatine (R01883, EC 2.1.1.2). Catalysed by guanidinoacetate N-methyltransferase: GAMT (121937122).
Step 3: Creatine <=> Phosphocreatine. ATP + Creatine <=> ADP + Phosphocreatine (R01881, EC 2.7.3.2). Catalysed by creatine kinase: CKMT2 (121922458), 121932643, CKB (121934922); creatine kinase M-type: CKM (121916133).
Step 4: Phosphocreatine <=> Creatinine. Phosphocreatine <=> Creatinine + Orthophosphate (R07420). Non-enzymatic.

## Reaction sequence 71
Step 1: L-Glutamate <=> L-Glutamyl 5-phosphate. ATP + L-Glutamate <=> ADP + L-Glutamyl 5-phosphate (R00239, EC 2.7.2.11). Catalysed by delta-1-pyrroline-5-carboxylate synthetase: ALDH18A1 (121925301).
Step 2: L-Glutamyl 5-phosphate <=> L-Glutamate 5-semialdehyde. L-Glutamate 5-semialdehyde + Orthophosphate + NADP+ <=> L-Glutamyl 5-phosphate + NADPH + H+ (R03313, EC 1.2.1.41). Catalysed by delta-1-pyrroline-5-carboxylate synthetase: ALDH18A1.
Step 3: L-Glutamate 5-semialdehyde <=> (S)-1-Pyrroline-5-carboxylate. L-Glutamate 5-semialdehyde <=> (S)-1-Pyrroline-5-carboxylate + H2O (R03314). Non-enzymatic.
Step 4: (S)-1-Pyrroline-5-carboxylate <=> L-Proline. Reaction R01251 (PYCR1, PYCR3), as in step 3 of reaction sequence 62.

## Reaction sequence 72
Step 1: Triacylglycerol <=> 1,2-Diacyl-sn-glycerol. Triacylglycerol + H2O <=> 1,2-Diacyl-sn-glycerol + Fatty acid (R02250, EC 3.1.1.3). Catalysed by bile salt-stimulated lipase: CEL (121934970); pancreatic triacylglycerol lipase: 121926104; pancreatic lipase-related protein 3: 121927127; patatin-like phospholipase domain-containing protein 2: PNPLA2 (121930050), 121931193; hepatic triacylglycerol lipase: LIPC (121932594); endothelial lipase: LIPG (121921410).
Step 2: 1,2-Diacyl-sn-glycerol <=> 1-Acylglycerol. 1,2-Diacyl-sn-glycerol + H2O <=> 1-Acylglycerol + Fatty acid (R02687, EC 3.1.1.3). Catalysed by bile salt-stimulated lipase: CEL; pancreatic triacylglycerol lipase: 121926104; pancreatic lipase-related protein 3: 121927127; patatin-like phospholipase domain-containing protein 2: PNPLA2, 121931193; hepatic triacylglycerol lipase: LIPC; endothelial lipase: LIPG.
Step 3: 1-Acylglycerol <=> Glycerol. 1-Acylglycerol + H2O <=> Glycerol + Fatty acid (R01351, EC 3.1.1.23). Catalysed by acylglycerol lipase: MGLL (121920915); abhydrolase domain-containing protein 16A: ABHD16A (121921332).

## Reaction sequence 73
Step 1: Propanoyl-CoA <=> (S)-Methylmalonyl-CoA. ATP + Propanoyl-CoA + HCO3- <=> ADP + Orthophosphate + (S)-Methylmalonyl-CoA (R01859, EC 6.4.1.3). Catalysed by propionyl-CoA carboxylase alpha subunit: PCCA (121925450); propionyl-CoA carboxylase beta subunit: PCCB (121925505).
Step 2: (S)-Methylmalonyl-CoA <=> (R)-Methylmalonyl-CoA. (R)-Methylmalonyl-CoA <=> (S)-Methylmalonyl-CoA (R02765, EC 5.1.99.1). Catalysed by methylmalonyl-CoA/ethylmalonyl-CoA epimerase: MCEE (121932420).
Step 3: (R)-Methylmalonyl-CoA <=> Succinyl-CoA (R00833, EC 5.4.99.2). Catalysed by methylmalonyl-CoA mutase: MMUT (121918166).

## Reaction sequence 74
Step 1: Choline <=> Betaine aldehyde. Choline + Acceptor <=> Betaine aldehyde + Reduced acceptor (R01025, EC 1.1.99.1). Catalysed by choline dehydrogenase: CHDH (121922565).
Step 2: Betaine aldehyde <=> Betaine. Betaine aldehyde + NAD+ + H2O <=> Betaine + NADH + 2 H+ (R02565, EC 1.2.1.8). Catalysed by aldehyde dehydrogenase family 7 member A1: ALDH7A1. Alternatively: Betaine aldehyde + NADP+ + H2O <=> Betaine + NADPH + 2 H+ (R02566, EC 1.2.1.8). Catalysed by aldehyde dehydrogenase family 7 member A1: ALDH7A1.

## Reaction sequence 75
Step 1: Choline <=> Choline phosphate. ATP + Choline <=> ADP + Choline phosphate (R01021, EC 2.7.1.32). Catalysed by choline/ethanolamine kinase: CHKA (121919661).
Step 2: Choline phosphate <=> CDP-choline. CTP + Choline phosphate <=> Diphosphate + CDP-choline (R01890, EC 2.7.7.15). Catalysed by choline-phosphate cytidylyltransferase: PCYT1A (121924893), PCYT1B (121927153).
Step 3: CDP-choline <=> Phosphatidylcholine. CDP-choline + 1,2-Diacyl-sn-glycerol <=> CMP + Phosphatidylcholine (R01321, EC 2.7.8.2). Catalysed by diacylglycerol cholinephosphotransferase: CHPT1 (121931372); choline/ethanolamine phosphotransferase: CEPT1 (121928946).

## Reaction sequence 76
Step 1: Phosphatidylethanolamine <=> Phosphatidyl-N-methylethanolamine. S-Adenosyl-L-methionine + Phosphatidylethanolamine <=> S-Adenosyl-L-homocysteine + Phosphatidyl-N-methylethanolamine (R02056, EC 2.1.1.17). Catalysed by phosphatidylethanolamine/phosphatidyl-N-methylethanolamine N-methyltransferase: PEMT (121914479).
Step 2: Phosphatidyl-N-methylethanolamine <=> Phosphatidyl-N-dimethylethanolamine. S-Adenosyl-L-methionine + Phosphatidyl-N-methylethanolamine <=> S-Adenosyl-L-homocysteine + Phosphatidyl-N-dimethylethanolamine (R03424, EC 2.1.1.71). Catalysed by phosphatidylethanolamine/phosphatidyl-N-methylethanolamine N-methyltransferase: PEMT.
Step 3: Phosphatidyl-N-dimethylethanolamine <=> Phosphatidylcholine. S-Adenosyl-L-methionine + Phosphatidyl-N-dimethylethanolamine <=> S-Adenosyl-L-homocysteine + Phosphatidylcholine (R01320, EC 2.1.1.71). Catalysed by phosphatidylethanolamine/phosphatidyl-N-methylethanolamine N-methyltransferase: PEMT.

## Reaction sequence 77
Step 1: Ethanolamine <=> Ethanolamine phosphate. ATP + Ethanolamine <=> ADP + Ethanolamine phosphate (R01468, EC 2.7.1.82). Catalysed by ethanolamine kinase: ETNK2 (121928969), ETNK1 (121931627); choline/ethanolamine kinase: CHKA.
Step 2: Ethanolamine phosphate <=> CDP-ethanolamine. CTP + Ethanolamine phosphate <=> Diphosphate + CDP-ethanolamine (R02038, EC 2.7.7.14). Catalysed by ethanolamine-phosphate cytidylyltransferase: PCYT2 (121922291).
Step 3: CDP-ethanolamine <=> Phosphatidylethanolamine. CDP-ethanolamine + 1,2-Diacyl-sn-glycerol <=> CMP + Phosphatidylethanolamine (R02057, EC 2.7.8.1). Catalysed by ethanolaminephosphotransferase: SELENOI (121929316); choline/ethanolamine phosphotransferase: CEPT1.

## Reaction sequence 78 (genes listed for only part of it)
Step 1: D-Glucose 1-phosphate <=> UDP-glucose. Reaction R00289 (UGP2), as in step 1 of reaction sequence 25.
Step 2: UDP-glucose <=> Amylose. UDP-glucose + Amylose <=> UDP + Amylose (R00292, EC 2.4.1.11). Catalysed by glycogen synthase: GYS2 (121931818), GYS1 (121934250); glycogenin: GYG1 (121926169), GYG2 (121926532).
Step 3: From the substrate of step 1: D-Glucose 1-phosphate <=> ADP-glucose. Reaction R00948. No gene is listed for this step.
Step 4: ADP-glucose <=> Amylose. Reaction R02421. No gene is listed for this step.
Step 5: Amylose <=> Starch (R02110, EC 2.4.1.18). Catalysed by 1,4-alpha-glucan branching enzyme: GBE1 (121927319).

## Reaction sequence 79
Step 1: Octanoyl-[acp] <=> [Glycine cleavage system H]-N6-octanoyl-L-lysine. Octanoyl-[acp] + Glycine cleavage system H <=> [Glycine cleavage system H]-N6-octanoyl-L-lysine + Acyl-carrier protein (R12428, EC 2.3.1.181). Catalysed by lipoyl(octanoyl) transferase 2: LIPT2 (121926146).
Step 2: [Glycine cleavage system H]-N6-octanoyl-L-lysine <=> Dihydrolipoylprotein. [Glycine cleavage system H]-N6-octanoyl-L-lysine + [Fe-S] cluster scaffold protein carrying a [4Fe-4S]2+ cluster + 2 S-Adenosyl-L-methionine + 2 Reduced [2Fe-2S] ferredoxin + 8 H+ <=> Dihydrolipoylprotein + [Fe-S] cluster scaffold protein + 2 Hydrogen sulfide + 4 Fe2+ + 2 L-Methionine + 2 5'-Deoxyadenosine + 2 Oxidized [2Fe-2S] ferredoxin (R12424, EC 2.8.1.8). Catalysed by lipoyl synthase: LIAS (121931385).
Step 3: Dihydrolipoylprotein <=> Enzyme N6-(dihydrolipoyl)lysine. Dihydrolipoylprotein + Lipoyl-carrier protein E2 <=> Glycine cleavage system H + Enzyme N6-(dihydrolipoyl)lysine (R12432, EC 2.3.1.204). Catalysed by lipoyltransferase 1: LIPT1 (121925831).

## Reaction sequence 80
Step 1: Betaine <=> N,N-Dimethylglycine. Betaine + L-Homocysteine <=> N,N-Dimethylglycine + L-Methionine (R02821, EC 2.1.1.5). Catalysed by betaine-homocysteine S-methyltransferase: 121923668.
Step 2: N,N-Dimethylglycine <=> Sarcosine. N,N-Dimethylglycine + Tetrahydrofolate + Electron-transferring flavoprotein <=> Sarcosine + 5,10-Methylenetetrahydrofolate + Reduced electron-transferring flavoprotein (R01565, EC 1.5.8.4). Catalysed by dimethylglycine dehydrogenase: DMGDH (121921272).
Step 3: Sarcosine <=> Glycine. Sarcosine + Tetrahydrofolate + Electron-transferring flavoprotein <=> Glycine + 5,10-Methylenetetrahydrofolate + Reduced electron-transferring flavoprotein (R00611, EC 1.5.8.3). Catalysed by sarcosine dehydrogenase: SARDH (121937135).

## Reaction sequence 81
Step 1: D-Mannose <=> D-Mannose 6-phosphate. ATP + D-Mannose <=> ADP + D-Mannose 6-phosphate (R01326, EC 2.7.1.1). Catalysed by hexokinase: HK3, 121925397, HKDC1, HK2.
Step 2: D-Mannose 6-phosphate <=> D-Mannose 1-phosphate (R01818, EC 5.4.2.8). Catalysed by phosphomannomutase: PMM2 (121914683), PMM1 (121931059).
Step 3: D-Mannose 1-phosphate <=> GDP-mannose. GTP + D-Mannose 1-phosphate <=> Diphosphate + GDP-mannose (R00885, EC 2.7.7.13). Catalysed by mannose-1-phosphate guanylyltransferase: GMPPA (121917038), GMPPB (121922594).

## Reaction sequence 82 (genes listed for only part of it)
Step 1: Putrescine <=> N-Acetylputrescine. Reaction R01156. No gene is listed for this step.
Step 2: N-Acetylputrescine <=> N4-Acetylaminobutanal. N-Acetylputrescine + H2O + Oxygen <=> N4-Acetylaminobutanal + Ammonia + Hydrogen peroxide (R04025, EC 1.4.3.4). Catalysed by monoamine oxidase: 121925515, 121925720, 121927300.
Step 3: N4-Acetylaminobutanal <=> 4-Acetamidobutanoate. N4-Acetylaminobutanal + NAD+ + H2O <=> 4-Acetamidobutanoate + NADH + H+ (R05050, EC 1.2.1.3). Catalysed by aldehyde dehydrogenase (NAD+): ALDH2 (121916562), ALDH3A2 (121916849), ALDH16A1 (121932448); aldehyde dehydrogenase family 9 member A1: 121929230; aldehyde dehydrogenase family 7 member A1: ALDH7A1.
Step 4: 4-Acetamidobutanoate <=> 4-Aminobutanoate. Reaction R01987. No gene is listed for this step.

## Reaction sequence 83
Step 1: N-Acylsphingosine <=> Glucosylceramide. UDP-glucose + N-Acylsphingosine <=> UDP + Glucosylceramide (R01497, EC 2.4.1.80). Catalysed by ceramide glucosyltransferase: UGCG (121922496).
Step 2: Glucosylceramide <=> Lactosylceramide. Glucosylceramide + UDP-alpha-D-galactose <=> Lactosylceramide + UDP (R03354, EC 2.4.1.274). Catalysed by beta-1,4-galactosyltransferase 6: B4GALT6 (121930151); beta-1,4-galactosyltransferase 5: B4GALT5 (121928249).

## Reaction sequence 84
Step 1: L-Glutamate <=> gamma-L-Glutamyl-L-cysteine. ATP + L-Glutamate + L-Cysteine <=> ADP + Orthophosphate + gamma-L-Glutamyl-L-cysteine (R00894, EC 6.3.2.2). Catalysed by glutamate---cysteine ligase catalytic subunit: GCLC (121933362); glutamate---cysteine ligase regulatory subunit: GCLM (121927969).
Step 2: gamma-L-Glutamyl-L-cysteine <=> Glutathione. ATP + gamma-L-Glutamyl-L-cysteine + Glycine <=> ADP + Orthophosphate + Glutathione (R00497, EC 6.3.2.3). Catalysed by glutathione synthase: GSS (121929838).

## Reaction sequence 85
Step 1: 7-Dehydrocholesterol <=> Vitamin D3. 7-Dehydrocholesterol + hn <=> Vitamin D3 (R03311). Non-enzymatic.
Step 2: Vitamin D3 <=> Calcidiol. Calcidiol + [Oxidized NADPH---hemoprotein reductase] + H2O <=> Vitamin D3 + [Reduced NADPH---hemoprotein reductase] + Oxygen (R03611, EC 1.14.14.24). Catalysed by vitamin D 25-hydroxylase: 121918991.
Step 3: Calcidiol <=> Calcitriol. Calcidiol + 2 Reduced adrenal ferredoxin + 2 H+ + Oxygen <=> Calcitriol + Oxidized adrenal ferredoxin + H2O (R03610, EC 1.14.15.18). Catalysed by calcidiol 1-monooxygenase (25-hydroxyvitamin D3 1alpha-hydroxylase): 121920838.

## Reaction sequence 86
Step 1: Sphingosine <=> Sphingosine 1-phosphate. Sphingosine + ATP <=> Sphingosine 1-phosphate + ADP (R01926, EC 2.7.1.91). Catalysed by sphingosine kinase: SPHK1 (121921036), SPHK2 (121933175).
Step 2: Sphingosine 1-phosphate <=> Ethanolamine phosphate. Sphingosine 1-phosphate <=> Ethanolamine phosphate + Hexadecenal (R06516, EC 4.1.2.27). Catalysed by sphinganine-1-phosphate aldolase: SGPL1 (121927369).

## Reaction sequence 87
Step 1: Lactosylceramide <=> Globotriaosylceramide. UDP-D-galactose + Lactosylceramide <=> UDP + Globotriaosylceramide (R05960, EC 2.4.1.228). Catalysed by lactosylceramide 4-alpha-galactosyltransferase: A4GALT (121932251).

The pathway described above: Metabolic pathways - Sceloporus undulatus (fence lizard)
KEGG pathway sund01100
